# Cardiolipin Biosynthesis CL(i-12:0/i-13:0/i-13:0/15:0) (SMP0382312)

Organism: Homo sapiens
Category: Metabolite Pathway / Metabolic

## Summary
Cardiolipin (CL) is an important component of the inner mitochondrial membrane where it constitutes about 20% of the total lipid composition. It is essential for the optimal function of numerous enzymes that are involved in mitochondrial energy metabolism (Wikipedia). Cardiolipin biosynthesis occurs mainly in the mitochondria, but there also exists an alternative synthesis route for CDP-diacylglycerol that takes place in the endoplasmic reticulum. This second route may supplement this pathway. All membrane-localized enzymes are coloured dark green in the image. First, dihydroxyacetone phosphate (or glycerone phosphate) from glycolysis is used by the cytosolic enzyme glycerol-3-phosphate dehydrogenase [NAD(+)] to synthesize sn-glycerol 3-phosphate. Second, the mitochondrial outer membrane enzyme glycerol-3-phosphate acyltransferase esterifies an acyl-group to the sn-1 position of sn-glycerol 3-phosphate to form 1-acyl-sn-glycerol 3-phosphate (lysophosphatidic acid or LPA). Third, the enzyme 1-acyl-sn-glycerol-3-phosphate acyltransferase converts LPA into phosphatidic acid (PA or 1,2-diacyl-sn-glycerol 3-phosphate) by esterifying an acyl-group to the sn-2 position of the glycerol backbone. PA is then transferred to the inner mitochondrial membrane to continue cardiolipin synthesis. Fourth, magnesium-dependent phosphatidate cytidylyltransferase catalyzes the conversion of PA into CDP-diacylglycerol. Fifth, CDP-diacylglycerol--glycerol-3-phosphate 3-phosphatidyltransferase synthesizes phosphatidylglycerophosphate (PGP). Sixth, phosphatidylglycerophosphatase and protein-tyrosine phosphatase dephosphorylates PGP to form phosphatidylglycerol (PG). Last, cardiolipin synthase catalyzes the synthesis of cardiolipin by transferring a phosphatidyl group from a second CDP-diacylglycerol to PG. It requires a divalent metal cation cofactor.

## Reactions among these elements
1. Dihydroxyacetone phosphate + NADH => Glycerol 3-phosphate + NAD; catalysed by Glycerol-3-phosphate dehydrogenase [NAD(+)], cytoplasmic (GPD1)
2. Isododecanoyl-CoA + Glycerol 3-phosphate => Coenzyme A + LysoPA(i-12:0/0:0); catalysed by Glycerol-3-phosphate acyltransferase (GPAM)
3. LysoPA(i-12:0/0:0) + Isotridecanoyl-CoA => PA(i-12:0/i-13:0) + Coenzyme A; catalysed by 1-Acyl-sn-glycerol-3-phosphate acyltransferase epsilon (AGPAT5)
4. Cytidine triphosphate + PA(i-12:0/i-13:0) => Pyrophosphate + CDP-DG(i-12:0/i-13:0); catalysed by Phosphatidate cytidylyltransferase 2 (CDS2)
5. CDP-DG(i-12:0/i-13:0) + Glycerol 3-phosphate => PGP(i-12:0/i-13:0) + Cytidine monophosphate; catalysed by CDP-diacylglycerol--glycerol-3-phosphate 3-phosphatidyltransferase, mitochondrial (PGS1)

## Proteins
Glycerol-3-phosphate dehydrogenase [NAD(+)], cytoplasmic (GPD1, P21695); 1-Acyl-sn-glycerol-3-phosphate acyltransferase epsilon (AGPAT5, Q9NUQ2); Phosphatidate cytidylyltransferase 2 (CDS2, O95674); CDP-diacylglycerol--glycerol-3-phosphate 3-phosphatidyltransferase, mitochondrial (PGS1, Q32NB8); Phosphatidylglycerophosphatase and protein-tyrosine phosphatase 1 (PTPMT1, Q8WUK0); Cardiolipin synthase (CRLS1, Q9UJA2); Glycerol-3-phosphate acyltransferase

## Genes in the diagram
GPAM

## Metabolites
CDP-DG(i-12:0/i-13:0); Coenzyme A; Cytidine monophosphate; Cytidine triphosphate; Dihydroxyacetone phosphate; Glycerol 3-phosphate; Hydrogen Ion; Isododecanoyl-CoA; Isotridecanoyl-CoA; LysoPA(i-12:0/0:0); NAD; NADH; PA(i-12:0/i-13:0); PG(16:0/16:0); PGP(i-12:0/i-13:0); Phosphate; Pyrophosphate; Water

## References
PMID 16678169, PMID 21173190, PMID 22409430, PMID 16460752, PMID 24549054, PMID 7772607, PMID 14702039, PMID 17974005